Phosphatidylethanolamine Biosynthesis PE(14:0/22:6(4Z,7Z,10Z,13Z,16Z,19Z)) (SMP0082259, PW083277)

Organism: Bos taurus
Category: Metabolite Pathway / Metabolic
Propagated by homology from SMP0015082

Steps
1. L-Serine + PC(14:0/22:6(4Z,7Z,10Z,13Z,16Z,19Z)) => Choline + PS(14:0/22:6(4Z,7Z,10Z,13Z,16Z,19Z)); catalysed by Phosphatidylserine synthase 1 (PTDSS1); EC 2.7.8.-
2. Transport: PS(14:0/22:6(4Z,7Z,10Z,13Z,16Z,19Z)) [Endoplasmic Reticulum Membrane] => PS(14:0/22:6(4Z,7Z,10Z,13Z,16Z,19Z)) [Mitochondrial Inner Membrane]
3. PS(14:0/22:6(4Z,7Z,10Z,13Z,16Z,19Z)) => PE(14:0/22:6(4Z,7Z,10Z,13Z,16Z,19Z)) + Carbon dioxide; catalysed by Phosphatidylserine decarboxylase proenzyme, mitochondrial (PISD)
4. Transport: PE(14:0/22:6(4Z,7Z,10Z,13Z,16Z,19Z)) [Endoplasmic Reticulum Membrane] => PE(14:0/22:6(4Z,7Z,10Z,13Z,16Z,19Z)) [Mitochondrial Inner Membrane]
5. Ethanolamine + Adenosine triphosphate => Adenosine diphosphate + Hydrogen Ion + O-Phosphoethanolamine; catalysed by Choline kinase alpha (CHKA); EC 2.7.1.82
6. Cytidine triphosphate + O-Phosphoethanolamine => CDP-Ethanolamine + Pyrophosphate; catalysed by Ethanolamine-phosphate cytidylyltransferase (PCYT2); EC 2.7.7.14
7. CDP-Ethanolamine + DG(14:0/22:6(4Z,7Z,10Z,13Z,16Z,19Z)/0:0) => Cytidine monophosphate + PE(14:0/22:6(4Z,7Z,10Z,13Z,16Z,19Z)); catalysed by Ethanolaminephosphotransferase 1 (SELENOI)

Linked pathways
Phosphatidylcholine Biosynthesis via PC(14:0/22:6(4Z,7Z,10Z,13Z,16Z,19Z))

Proteins
Phosphatidylserine decarboxylase proenzyme, mitochondrial (PISD, Q58DH2); Ethanolamine-phosphate cytidylyltransferase (PCYT2, Q5EA75); Choline kinase alpha (CHKA, F1MI39); Phosphatidylserine synthase 1 (PTDSS1, Q2KHY9); Ethanolaminephosphotransferase 1 (SELENOI, Q17QM4)

Metabolites
Adenosine diphosphate; Adenosine triphosphate; CDP-Ethanolamine; Carbon dioxide; Choline; Cytidine monophosphate; Cytidine triphosphate; DG(14:0/22:6(4Z,7Z,10Z,13Z,16Z,19Z)/0:0); Ethanolamine; Hydrogen Ion; L-Serine; O-Phosphoethanolamine; PC(14:0/22:6(4Z,7Z,10Z,13Z,16Z,19Z)); PE(14:0/22:6(4Z,7Z,10Z,13Z,16Z,19Z)); PS(14:0/22:6(4Z,7Z,10Z,13Z,16Z,19Z)); Pyrophosphate

Description
Phosphatidylethanolamines (PE) are a class of phospholipids that incorporate a phosphoric acid headgroup into a diacylglycerol backbone. They are the second most abundant phospholipid in eukaryotic cell membranes, and contrary to phosphatidylcholine, it is concentrated with phosphatidylserine in the cell membrane's inner leaflet. In the visualization, all enzymes that are dark green in colour are membrane-localized. The first pathway synthesizes phosphatidylethanolamine from ethanolamine via the Kennedy pathway. First, the cytosol-localized enzyme choline/ethanolamine kinase catalyzes the conversion of choline into phosphocholine. Second, choline-phosphate cytidylyltransferase, localized to the endoplasmic reticulum membrane, catalyzes the conversion of phosphocholine to CDP-choline. Last, choline/ethanolaminephosphotransferase catalyzes phosphatidylcholine biosynthesis from CDP-choline. It requires either magnesium or manganese ions as cofactors. Phosphatidylethanolamine is also synthesized from phosphatidylserine at the mitochondrial inner membrane by phosphatidylserine decarboxylase. Phosphatidylserine, itself, is synthesized using a base-exchange reaction with phosphatidylcholine. This reaction is catalyzed by phosphatidylserine synthase which is located in the endoplasmic reticulum membrane.

References
PMID 19393038, PMID 16305752, PMID 6859873